Path2Models BMID000000141447: Taurine and hypotaurine metabolism
Organism: Clostridium acetobutylicum (strain ATCC 824 / DSM 792 / JCM 1419 / LMG 5710 / VKM B-1787)
3 reactions and 12 genes.
The model assigns no subsystems; reactions are grouped by the KEGG pathway of their KEGG reaction, so a group may be only a fragment of its pathway. Arrows are two-way because the pipeline did not curate directions.

1. acetyl-CoA:phosphate acetyltransferase (MNXR4502_i), EC 2.3.1.8
   CoA + acetyl phosphate(2-) <=> acetyl-CoA(4-) + phosphate  (intracellular)
   Genes: CA_C1742 or MetaCyc_GJIH_1791_MONOMER

2. ATP:acetate phosphotransferase (MNXR390_i), EC 2.7.2.1, 2.7.2.15
   acetyl phosphate(2-) + ADP <=> acetate + ATP  (intracellular)
   Genes: CA_C1743 or MetaCyc_GJIH_1792_MONOMER

3. L-glutamate:NAD+ oxidoreductase (deaminating) (MNXR32818_i), EC 1.4.1.2, 1.4.1.3, 1.4.1.4
   H2O + NAD(+) + L-glutamate <=> H(+) + NADH(2-) + NH4(+) + 2-oxoglutarate  (intracellular)
   Genes: CA_C0737 or CA_C0764 or CA_C1001 or CA_C1673 or CA_C1674 or CA_C1819 or CA_C2832 or MetaCyc_GJIH_780_MONOMER

Genes: CA_C1742, MetaCyc_GJIH_1791_MONOMER, CA_C1743, MetaCyc_GJIH_1792_MONOMER, CA_C0737, CA_C0764, CA_C1001, CA_C1673, CA_C1674, CA_C1819, CA_C2832, MetaCyc_GJIH_780_MONOMER